A KEGG organism pathway
Organism: Micromonas commoda (Eukaryotes > Plants > Green algae > Mamiellophyceae) (part 3 of 8)
Derived from the reference map by orthology, which does not show that the pathway is active here.

Reaction sequence 36:
Step 2: L-Citrulline + L-Aspartate <=> N-(L-Arginino)succinate. ATP + L-Citrulline + L-Aspartate <=> AMP + Diphosphate + N-(L-Arginino)succinate (R01954, EC 6.3.4.5). Catalysed by argininosuccinate synthase: MICPUN_64373.
Step 3: N-(L-Arginino)succinate <=> L-Arginine + Fumarate. N-(L-Arginino)succinate <=> Fumarate + L-Arginine (R01086, EC 4.3.2.1). Catalysed by argininosuccinate lyase: MICPUN_79415.

Reaction sequence 37:
Step 1: UDP-glucose <=> UDP-glucuronate. UDP-glucose + H2O + 2 NAD+ <=> UDP-glucuronate + 2 NADH + 2 H+ (R00286, EC 1.1.1.22). Catalysed by UDPglucose 6-dehydrogenase: MICPUN_91087.
Step 2: UDP-glucuronate <=> UDP-D-xylose. UDP-glucuronate <=> UDP-D-xylose + CO2 (R01384, EC 4.1.1.35). Catalysed by UDP-glucuronate decarboxylase: MICPUN_109504.
Step 3: UDP-D-xylose <=> UDP-L-arabinose. UDP-L-arabinose <=> UDP-D-xylose (R01473, EC 5.1.3.5). Catalysed by UDP-arabinose 4-epimerase: MICPUN_88410.

Reaction sequence 38:
Step 1: D-Glucose 1-phosphate <=> UDP-glucose. Reaction R00289 (MICPUN_106965, MICPUN_108207), as in step 1 of reaction sequence 18.
Step 2: UDP-glucose <=> UDP-6-sulfoquinovose. UDP-glucose + Sulfite <=> UDP-6-sulfoquinovose + H2O (R05775, EC 3.13.1.1). Catalysed by UDP-sulfoquinovose synthase: MICPUN_97632.
Step 3: UDP-6-sulfoquinovose + 1,2-Diacyl-sn-glycerol <=> Sulfoquinovosyldiacylglycerol. UDP-6-sulfoquinovose + 1,2-Diacyl-sn-glycerol <=> Sulfoquinovosyldiacylglycerol + UDP (R06867). Catalysed by sulfoquinovosyltransferase: MICPUN_58169.

Reaction sequence 39:
Step 1: L-Serine <=> O-Acetyl-L-serine. L-Serine + Acetyl-CoA <=> O-Acetyl-L-serine + CoA (R00586, EC 2.3.1.30). Catalysed by serine O-acetyltransferase: MICPUN_63208, MICPUN_76256, MICPUN_96480.
Step 2: O-Acetyl-L-serine + Hydrogen sulfide <=> L-Cysteine. O-Acetyl-L-serine + Hydrogen sulfide <=> L-Cysteine + Acetate (R00897, EC 2.5.1.47). Catalysed by cysteine synthase: MICPUN_105187, MICPUN_96933; O-acetylhomoserine/O-acetylserine sulfhydrylase: MICPUN_64649.

Reaction sequence 40:
Step 1: L-Arginine <=> L-Ornithine. L-Arginine + H2O <=> L-Ornithine + Urea (R00551, EC 3.5.3.1). Catalysed by arginase: MICPUN_70593.
Step 2: L-Ornithine <=> Putrescine. L-Ornithine <=> Putrescine + CO2 (R00670, EC 4.1.1.17). Catalysed by ornithine decarboxylase: MICPUN_58289.

Reaction sequence 41:
Step 1: L-Glutamate <=> gamma-L-Glutamyl-L-cysteine. ATP + L-Glutamate + L-Cysteine <=> ADP + Orthophosphate + gamma-L-Glutamyl-L-cysteine (R00894, EC 6.3.2.2). Catalysed by glutamate---cysteine ligase: MICPUN_84113.
Step 2: gamma-L-Glutamyl-L-cysteine <=> Glutathione. ATP + gamma-L-Glutamyl-L-cysteine + Glycine <=> ADP + Orthophosphate + Glutathione (R00497, EC 6.3.2.3). Catalysed by glutathione synthase: MICPUN_108131.

Reaction sequence 42:
Step 1: Sphingosine <=> Sphingosine 1-phosphate. Sphingosine + ATP <=> Sphingosine 1-phosphate + ADP (R01926, EC 2.7.1.91). Catalysed by sphingosine kinase: MICPUN_87107.
Step 2: Sphingosine 1-phosphate <=> Ethanolamine phosphate. Sphingosine 1-phosphate <=> Ethanolamine phosphate + Hexadecenal (R06516, EC 4.1.2.27). Catalysed by sphinganine-1-phosphate aldolase: SGPL (MICPUN_54933).

Reaction sequence 43:
Step 1: GDP-mannose <=> GDP-4-dehydro-6-deoxy-D-mannose. GDP-mannose <=> GDP-4-dehydro-6-deoxy-D-mannose + H2O (R00888, EC 4.2.1.47). Catalysed by GDPmannose 4,6-dehydratase: MICPUN_87964.
Step 2: GDP-4-dehydro-6-deoxy-D-mannose <=> GDP-L-fucose. GDP-L-fucose + NADP+ <=> GDP-4-dehydro-6-deoxy-D-mannose + NADPH + H+ (R05692, EC 1.1.1.271). Catalysed by GDP-L-fucose synthase: MICPUN_97504.

Reaction sequence 44:
Step 1: UDP-glucose <=> UDP-alpha-D-galactose (R00291, EC 5.1.3.2). Catalysed by UDP-glucose 4-epimerase: MICPUN_83230.
Step 2: UDP-alpha-D-galactose <=> UDP-alpha-D-galactofuranose (R00505, EC 5.4.99.9). Catalysed by UDP-galactopyranose mutase: MICPUN_109441, MICPUN_58800.

Reaction sequence 45:
Step 1: CO2 + D-Ribulose 1,5-bisphosphate <=> 3-Phospho-D-glycerate. D-Ribulose 1,5-bisphosphate + CO2 + H2O <=> 2 3-Phospho-D-glycerate (R00024, EC 4.1.1.39). Catalysed by ribulose-bisphosphate carboxylase small chain: RBCS (MICPUN_104784), RBCS.1 (MICPUN_104787).
Step 2: 3-Phospho-D-glycerate <=> 3-Phospho-D-glyceroyl phosphate. Reaction R01512 (PGK_1, PGK_2), as in step 7 of reaction sequence 6.
Step 3: 3-Phospho-D-glyceroyl phosphate <=> D-Glyceraldehyde 3-phosphate. Reaction R01061 (GAPDH, MICPUN_97419), as in step 6 of reaction sequence 6. Alternatively: Reaction R01063 (GAPB, GAPA), as in step 6 of reaction sequence 6.
Step 4: D-Glyceraldehyde 3-phosphate <=> Glycerone phosphate. Reaction R01015 (MICPUN_64258, TIM), as in step 5 of reaction sequence 6.
Step 5: D-Glyceraldehyde 3-phosphate + Glycerone phosphate <=> D-Fructose 1,6-bisphosphate. Reaction R01068 (FBAI, FBAI.1, MICPUN_96164, FBAII), as in step 4 of reaction sequence 6.
Step 6: D-Fructose 1,6-bisphosphate <=> D-Fructose 6-phosphate. D-Fructose 1,6-bisphosphate + H2O <=> D-Fructose 6-phosphate + Orthophosphate (R00762, EC 3.1.3.11). Catalysed by fructose-1,6-bisphosphatase I: FBPASE_1 (MICPUN_103879), FBPASE_3 (MICPUN_87980), FBPASE_4 (MICPUN_96739).
Step 7: D-Fructose 6-phosphate + D-Glyceraldehyde 3-phosphate <=> D-Erythrose 4-phosphate + D-Xylulose 5-phosphate. Reaction R01067 (MICPUN_104852), as in step 8 of reaction sequence 4.
Step 8: D-Erythrose 4-phosphate + Glycerone phosphate <=> Sedoheptulose 1,7-bisphosphate. Sedoheptulose 1,7-bisphosphate <=> Glycerone phosphate + D-Erythrose 4-phosphate (R01829, EC 4.1.2.13). Catalysed by fructose-bisphosphate aldolase, class I: FBAI, FBAI.1, MICPUN_96164; fructose-bisphosphate aldolase, class II: FBAII.
Step 9: From the product of step 7: D-Erythrose 4-phosphate + D-Fructose 6-phosphate <=> Sedoheptulose 7-phosphate + D-Glyceraldehyde 3-phosphate. Reaction R08575 (MICPUN_61125, MICPUN_72552), as in step 7 of reaction sequence 4.
Step 10: From the product of step 8: Sedoheptulose 1,7-bisphosphate <=> Sedoheptulose 7-phosphate. Sedoheptulose 1,7-bisphosphate + H2O <=> Sedoheptulose 7-phosphate + Orthophosphate (R01845, EC 3.1.3.37). Catalysed by sedoheptulose-bisphosphatase: SBPASE (MICPUN_91307).
Step 11: Sedoheptulose 7-phosphate + D-Glyceraldehyde 3-phosphate <=> D-Ribose 5-phosphate + D-Xylulose 5-phosphate. Reaction R01641 (MICPUN_104852), as in step 6 of reaction sequence 4.
Step 12: D-Ribose 5-phosphate <=> D-Ribulose 5-phosphate. Reaction R01056 (RPIA_2, RPIA_1), as in step 5 of reaction sequence 4.
Step 13: From the product of step 11: D-Xylulose 5-phosphate <=> D-Ribulose 5-phosphate. Reaction R01529 (RPE, RPE_2), as in step 4 of reaction sequence 4.
Step 14: D-Ribulose 5-phosphate <=> D-Ribulose 1,5-bisphosphate. ATP + D-Ribulose 5-phosphate <=> ADP + D-Ribulose 1,5-bisphosphate (R01523, EC 2.7.1.19). Catalysed by phosphoribulokinase: PRK (MICPUN_104911).

Reaction sequence 46 (genes listed for only part of it):
Step 1: Dolichyl phosphate <=> N-Acetyl-D-glucosaminyldiphosphodolichol. UDP-N-acetyl-alpha-D-glucosamine + Dolichyl phosphate <=> UMP + N-Acetyl-D-glucosaminyldiphosphodolichol (R05969, EC 2.7.8.15). Catalysed by UDP-N-acetylglucosamine--dolichyl-phosphate N-acetylglucosaminephosphotransferase: MICPUN_108192.
Step 2: N-Acetyl-D-glucosaminyldiphosphodolichol <=> N,N'-Chitobiosyldiphosphodolichol. UDP-N-acetyl-D-glucosamine + N-Acetyl-D-glucosaminyldiphosphodolichol <=> UDP + N,N'-Chitobiosyldiphosphodolichol (R05970, EC 2.4.1.141). Catalysed by beta-1,4-N-acetylglucosaminyltransferase: MICPUN_79960; beta-1,4-N-acetylglucosaminyltransferase: MICPUN_113584.
Step 3: N,N'-Chitobiosyldiphosphodolichol <=> (GlcNAc)2 (Man)1 (PP-Dol)1. GDP-D-mannose + N,N'-Chitobiosyldiphosphodolichol <=> GDP + G00003 (R05972, EC 2.4.1.142). Catalysed by beta-1,4-mannosyltransferase: MICPUN_68238.
Step 4: (GlcNAc)2 (Man)1 (PP-Dol)1 <=> (GlcNAc)2 (Man)2 (PP-Dol)1. GDP-D-mannose + G00003 <=> GDP + G00004 (R05973, EC 2.4.1.132). Catalysed by alpha-1,3/alpha-1,6-mannosyltransferase: MICPUN_113380.
Step 5: (GlcNAc)2 (Man)2 (PP-Dol)1 <=> (GlcNAc)2 (Man)3 (PP-Dol)1. GDP-D-mannose + G00004 <=> GDP + G00005 (R06238, EC 2.4.1.257). Catalysed by alpha-1,3/alpha-1,6-mannosyltransferase: MICPUN_113380.
Step 6: (GlcNAc)2 (Man)3 (PP-Dol)1 <=> (GlcNAc)2 (Man)4 (PP-Dol)1. G00005 + GDP-D-mannose <=> G10526 + GDP (R06127, EC 2.4.1.131). Catalysed by alpha-1,2-mannosyltransferase: MICPUN_64090.
Step 7: (GlcNAc)2 (Man)4 (PP-Dol)1 <=> (GlcNAc)2 (Man)5 (PP-Dol)1. G10526 + GDP-D-mannose <=> G00006 + GDP (R06128, EC 2.4.1.131). Catalysed by alpha-1,2-mannosyltransferase: MICPUN_64090.
Step 8: (GlcNAc)2 (Man)5 (PP-Dol)1 <=> (GlcNAc)2 (Man)6 (PP-Dol)1. Dolichyl phosphate D-mannose + G00006 <=> Dolichyl phosphate + G10595 (R06258, EC 2.4.1.258). Catalysed by alpha-1,3-mannosyltransferase: MICPUN_68602.
Step 9: (GlcNAc)2 (Man)6 (PP-Dol)1 <=> (GlcNAc)2 (Man)7 (PP-Dol)1. Dolichyl phosphate D-mannose + G10595 <=> Dolichyl phosphate + G10596 (R06259, EC 2.4.1.259). Catalysed by alpha-1,2-mannosyltransferase: MICPUN_81043.
Step 10: (GlcNAc)2 (Man)7 (PP-Dol)1 <=> (GlcNAc)2 (Man)8 (PP-Dol)1. Dolichyl phosphate D-mannose + G10596 <=> Dolichyl phosphate + G10597 (R06260, EC 2.4.1.260). Catalysed by alpha-1,6-mannosyltransferase: MICPUN_63738.
Step 11: (GlcNAc)2 (Man)8 (PP-Dol)1 <=> (GlcNAc)2 (Man)9 (PP-Dol)1. Dolichyl phosphate D-mannose + G10597 <=> Dolichyl phosphate + G00007 (R06261, EC 2.4.1.261). Catalysed by alpha-1,2-mannosyltransferase: MICPUN_81043.
Step 12: From the substrate of step 1: Dolichyl phosphate <=> Dolichyl beta-D-glucosyl phosphate. UDP-glucose + Dolichyl phosphate <=> UDP + Dolichyl beta-D-glucosyl phosphate (R01005, EC 2.4.1.117). Catalysed by dolichyl-phosphate beta-glucosyltransferase: MICPUN_57182.
Step 13: Dolichyl beta-D-glucosyl phosphate + (GlcNAc)2 (Man)9 (PP-Dol)1 <=> (Glc)1 (GlcNAc)2 (Man)9 (PP-Dol)1. Dolichyl D-glucosyl phosphate + G00007 <=> Dolichyl phosphate + G10598 (R06262, EC 2.4.1.267). Catalysed by alpha-1,3-glucosyltransferase: MICPUN_67658.
Step 14: (Glc)1 (GlcNAc)2 (Man)9 (PP-Dol)1 <=> (Glc)2 (GlcNAc)2 (Man)9 (PP-Dol)1. Dolichyl D-glucosyl phosphate + G10598 <=> Dolichyl phosphate + G10599 (R06263, EC 2.4.1.265). Catalysed by alpha-1,3-glucosyltransferase: MICPUN_58254.
Step 15: (Glc)2 (GlcNAc)2 (Man)9 (PP-Dol)1 <=> (Glc)3 (GlcNAc)2 (Man)9 (PP-Dol)1. Reaction R06264. No gene is listed for this step.

Reaction sequence 47 (genes listed for only part of it):
Step 1: GTP <=> Formamidopyrimidine nucleoside triphosphate. GTP + H2O <=> Formamidopyrimidine nucleoside triphosphate (R00428, EC 3.5.4.16). Catalysed by GTP cyclohydrolase IA: MICPUN_61030.
Step 2: Formamidopyrimidine nucleoside triphosphate <=> 2,5-Diaminopyrimidine nucleoside triphosphate. Formamidopyrimidine nucleoside triphosphate + H2O <=> 2,5-Diaminopyrimidine nucleoside triphosphate + Formate (R05046, EC 3.5.4.16). Catalysed by GTP cyclohydrolase IA: MICPUN_61030.
Step 3: 2,5-Diaminopyrimidine nucleoside triphosphate <=> 2,5-Diamino-6-(5'-triphosphoryl-3',4'-trihydroxy-2'-oxopentyl)-amino-4-oxopyrimidine (R05048, EC 3.5.4.16). Catalysed by GTP cyclohydrolase IA: MICPUN_61030.
Step 4: 2,5-Diamino-6-(5'-triphosphoryl-3',4'-trihydroxy-2'-oxopentyl)-amino-4-oxopyrimidine <=> 7,8-Dihydroneopterin 3'-triphosphate. 7,8-Dihydroneopterin 3'-triphosphate + H2O <=> 2,5-Diamino-6-(5'-triphosphoryl-3',4'-trihydroxy-2'-oxopentyl)-amino-4-oxopyrimidine (R04639, EC 3.5.4.16). Catalysed by GTP cyclohydrolase IA: MICPUN_61030.
Step 5: 7,8-Dihydroneopterin 3'-triphosphate <=> Dihydroneopterin phosphate. Reaction R04638. No gene is listed for this step.
Step 6: Dihydroneopterin phosphate <=> 7,8-Dihydroneopterin. Reaction R04621. No gene is listed for this step.
Alternative to steps 5-6: 7,8-Dihydroneopterin 3'-triphosphate <=> 7,8-Dihydroneopterin. 7,8-Dihydroneopterin 3'-triphosphate + 3 H2O <=> 7,8-Dihydroneopterin + 3 Orthophosphate (R04620, EC 3.1.3.1). Catalysed by alkaline phosphatase D: MICPUN_59858, MICPUN_60561.
Step 7: 7,8-Dihydroneopterin <=> 6-(Hydroxymethyl)-7,8-dihydropterin. Reaction R03504. No gene is listed for this step.
Step 8: 6-(Hydroxymethyl)-7,8-dihydropterin <=> 6-Hydroxymethyl-7,8-dihydropterin diphosphate. ATP + 6-(Hydroxymethyl)-7,8-dihydropterin <=> AMP + 6-Hydroxymethyl-7,8-dihydropterin diphosphate (R03503, EC 2.7.6.3). Catalysed by 2-amino-4-hydroxy-6-hydroxymethyldihydropteridine diphosphokinase / dihydropteroate synthase: MICPUN_55706.
Step 9: From the product of step 7: 6-(Hydroxymethyl)-7,8-dihydropterin <=> Dihydropteroate. 6-(Hydroxymethyl)-7,8-dihydropterin + 4-Aminobenzoate <=> Dihydropteroate + H2O (R03066, EC 2.5.1.15). Catalysed by 2-amino-4-hydroxy-6-hydroxymethyldihydropteridine diphosphokinase / dihydropteroate synthase: MICPUN_55706.
Step 10: From the product of step 8: 6-Hydroxymethyl-7,8-dihydropterin diphosphate <=> Dihydropteroate. 6-Hydroxymethyl-7,8-dihydropterin diphosphate + 4-Aminobenzoate <=> Diphosphate + Dihydropteroate (R03067, EC 2.5.1.15). Catalysed by 2-amino-4-hydroxy-6-hydroxymethyldihydropteridine diphosphokinase / dihydropteroate synthase: MICPUN_55706.
Step 11: Dihydropteroate <=> Dihydrofolate. ATP + Dihydropteroate + L-Glutamate <=> ADP + Orthophosphate + Dihydrofolate (R02237, EC 6.3.2.17). Catalysed by folylpolyglutamate synthase: MICPUN_88042.
Step 12: Dihydrofolate <=> Tetrahydrofolate. Tetrahydrofolate + NAD+ <=> Dihydrofolate + NADH + H+ (R00936, EC 1.5.1.3). Catalysed by dihydrofolate reductase / thymidylate synthase: DHFR-TS. Alternatively: Tetrahydrofolate + NADP+ <=> Dihydrofolate + NADPH + H+ (R00939, EC 1.5.1.3). Catalysed by dihydrofolate reductase / thymidylate synthase: DHFR-TS.

Reaction sequence 48 (genes listed for only part of it):
Step 1: Acetyl-CoA + Oxaloacetate <=> Citrate. Citrate + CoA <=> Acetyl-CoA + H2O + Oxaloacetate (R00351, EC 2.3.3.1). Catalysed by citrate synthase: CIS1 (MICPUN_104822), CIS2 (MICPUN_77978).
Step 2: Citrate <=> Isocitrate. Citrate <=> cis-Aconitate + H2O (R01325, EC 4.2.1.3). Catalysed by aconitate hydratase: MICPUN_60441. Then: Isocitrate <=> cis-Aconitate + H2O (R01900, EC 4.2.1.3). Catalysed by aconitate hydratase: MICPUN_60441. Alternatively: Citrate <=> Isocitrate (R01324, EC 4.2.1.3). Catalysed by aconitate hydratase: MICPUN_60441.
Step 3: Isocitrate <=> 2-Oxoglutarate. Reaction R01899 then R00268 or R00267 or R00709. No gene is listed for this step.
Step 4: 2-Oxoglutarate + Enzyme N6-(lipoyl)lysine => [Dihydrolipoyllysine-residue succinyltransferase] S-succinyldihydrolipoyllysine. 2-Oxoglutarate + Thiamin diphosphate <=> 3-Carboxy-1-hydroxypropyl-ThPP + CO2 (R00621, EC 1.2.4.2). Catalysed by 2-oxoglutarate dehydrogenase E1 component: MICPUN_104793, OGDH (MICPUN_82522). Then: 3-Carboxy-1-hydroxypropyl-ThPP + Enzyme N6-(lipoyl)lysine <=> [Dihydrolipoyllysine-residue succinyltransferase] S-succinyldihydrolipoyllysine + Thiamin diphosphate (R03316, EC 1.2.4.2). Catalysed by 2-oxoglutarate dehydrogenase E1 component: MICPUN_104793, OGDH. Alternatively: 2-Oxoglutarate + Enzyme N6-(lipoyl)lysine <=> [Dihydrolipoyllysine-residue succinyltransferase] S-succinyldihydrolipoyllysine + CO2 (R01700, EC 1.2.4.2). Catalysed by 2-oxoglutarate dehydrogenase E1 component: MICPUN_104793, OGDH.
Step 5: [Dihydrolipoyllysine-residue succinyltransferase] S-succinyldihydrolipoyllysine => Succinyl-CoA + Enzyme N6-(dihydrolipoyl)lysine. Succinyl-CoA + Enzyme N6-(dihydrolipoyl)lysine <=> CoA + [Dihydrolipoyllysine-residue succinyltransferase] S-succinyldihydrolipoyllysine (R02570, EC 2.3.1.61). Catalysed by 2-oxoglutarate dehydrogenase E2 component (dihydrolipoamide succinyltransferase): DLST (MICPUN_104943).
Step 6: Enzyme N6-(dihydrolipoyl)lysine <=> Enzyme N6-(lipoyl)lysine. Enzyme N6-(dihydrolipoyl)lysine + NAD+ <=> Enzyme N6-(lipoyl)lysine + NADH + H+ (R07618, EC 1.8.1.4). Catalysed by dihydrolipoyl dehydrogenase: MICPUN_104967, LPD_B273.
Step 7: Succinyl-CoA <=> Succinate. GTP + Succinate + CoA <=> GDP + Orthophosphate + Succinyl-CoA (R00432, EC 6.2.1.4). Catalysed by succinyl-CoA synthetase alpha subunit: SCS-alpha (MICPUN_54789); succinyl-CoA synthetase beta subunit: SCS-beta (MICPUN_104715). Alternatively: ITP + Succinate + CoA <=> IDP + Orthophosphate + Succinyl-CoA (R00727, EC 6.2.1.4). Catalysed by succinyl-CoA synthetase alpha subunit: SCS-alpha; succinyl-CoA synthetase beta subunit: SCS-beta.
Step 8: Succinate <=> Fumarate. Quinone + Succinate <=> Hydroquinone + Fumarate (R02164, EC 1.3.5.1). Catalysed by succinate dehydrogenase (ubiquinone) flavoprotein subunit: SDH2 (MICPUN_106467); succinate dehydrogenase (ubiquinone) iron-sulfur subunit: SDH1 (MICPUN_105014); succinate dehydrogenase (ubiquinone) cytochrome b560 subunit: MICPUN_55738.
Step 9: Fumarate <=> (S)-Malate. (S)-Malate <=> Fumarate + H2O (R01082, EC 4.2.1.2). Catalysed by fumarate hydratase, class I: FUM-1 (MICPUN_58123); fumarate hydratase, class II: FUM-2 (MICPUN_96474).
Step 10: (S)-Malate <=> Oxaloacetate. (S)-Malate + NAD+ <=> Oxaloacetate + NADH + H+ (R00342, EC 1.1.1.37). Catalysed by malate dehydrogenase: MICPUN_99233; malate dehydrogenase: MICPUN_94075, MICPUN_96518, MICPUN_97181.

Reaction sequence 49 (genes listed for only part of it):
Step 1: trans,trans-Farnesyl diphosphate <=> Presqualene diphosphate. 2 trans,trans-Farnesyl diphosphate <=> Diphosphate + Presqualene diphosphate (R00702, EC 2.5.1.21). Catalysed by farnesyl-diphosphate farnesyltransferase: MICPUN_108133.
Step 2: Presqualene diphosphate <=> Squalene. Presqualene diphosphate + NADPH + H+ <=> Diphosphate + Squalene + NADP+ (R02872, EC 2.5.1.21). Catalysed by farnesyl-diphosphate farnesyltransferase: MICPUN_108133.
Step 3: Squalene <=> (S)-2,3-Epoxysqualene. Squalene + Oxygen + [Reduced NADPH---hemoprotein reductase] <=> (S)-2,3-Epoxysqualene + [Oxidized NADPH---hemoprotein reductase] + H2O (R02874, EC 1.14.14.17). Catalysed by squalene monooxygenase: MICPUN_60873.
Step 4: (S)-2,3-Epoxysqualene <=> Lanosterol. Reaction R03199. No gene is listed for this step.
Step 5: Lanosterol <=> 4,4-Dimethyl-5alpha-cholesta-8,14,24-trien-3beta-ol. Lanosterol + 3 [Reduced NADPH---hemoprotein reductase] + 3 Oxygen <=> 4,4-Dimethyl-5alpha-cholesta-8,14,24-trien-3beta-ol + Formate + 3 [Oxidized NADPH---hemoprotein reductase] + 4 H2O (R05640, EC 1.14.14.154). Catalysed by sterol 14alpha-demethylase: MICPUN_63226.
Step 6: 4,4-Dimethyl-5alpha-cholesta-8,14,24-trien-3beta-ol <=> 14-Demethyllanosterol. 14-Demethyllanosterol + NADP+ <=> 4,4-Dimethyl-5alpha-cholesta-8,14,24-trien-3beta-ol + NADPH + H+ (R05639, EC 1.3.1.70). Catalysed by Delta14-sterol reductase: MICPUN_107831.
Step 7: 14-Demethyllanosterol <=> 4alpha-Methylzymosterol-4-carboxylate. 14-Demethyllanosterol + 6 Ferrocytochrome b5 + 3 Oxygen + 6 H+ <=> 4alpha-Methylzymosterol-4-carboxylate + 6 Ferricytochrome b5 + 4 H2O (R07509, EC 1.14.18.9). Catalysed by methylsterol monooxygenase: MICPUN_97969.
Step 8: 4alpha-Methylzymosterol-4-carboxylate <=> 3-Keto-4-methylzymosterol. Reaction R07494. No gene is listed for this step.
Step 9: 3-Keto-4-methylzymosterol <=> 4alpha-Methylzymosterol. Reaction R07495. No gene is listed for this step.
Step 10: 4alpha-Methylzymosterol <=> 4alpha-Carboxy-5alpha-cholesta-8,24-dien-3beta-ol. 4alpha-Methylzymosterol + 6 Ferrocytochrome b5 + 3 Oxygen + 6 H+ <=> 4alpha-Carboxy-5alpha-cholesta-8,24-dien-3beta-ol + 6 Ferricytochrome b5 + 4 H2O (R12403, EC 1.14.18.9). Catalysed by methylsterol monooxygenase: MICPUN_97969.
Step 11: 4alpha-Carboxy-5alpha-cholesta-8,24-dien-3beta-ol <=> Zymosterone. Reaction R12404. No gene is listed for this step.
Step 12: Zymosterone <=> Zymosterol. Reaction R12405. No gene is listed for this step.
Step 13: Zymosterol <=> Fecosterol. S-Adenosyl-L-methionine + Zymosterol <=> S-Adenosyl-L-homocysteine + Fecosterol (R04427, EC 2.1.1.41). Catalysed by sterol 24-C-methyltransferase: SMT1 (MICPUN_93596).
Step 14: Fecosterol <=> Episterol. Reaction R07497. No gene is listed for this step.
Step 15: Episterol <=> 5-Dehydroepisterol. Episterol + 2 Ferrocytochrome b5 + Oxygen + 2 H+ <=> 5-Dehydroepisterol + 2 Ferricytochrome b5 + 2 H2O (R07491, EC 1.14.19.20). Catalysed by Delta7-sterol 5-desaturase: MICPUN_112695.
Step 16: 5-Dehydroepisterol <=> Ergosta-5,7,22,24(28)-tetraen-3beta-ol. Reaction R07506. No gene is listed for this step.
Step 17: Ergosta-5,7,22,24(28)-tetraen-3beta-ol <=> Ergosterol. Ergosterol + NADP+ <=> Ergosta-5,7,22,24(28)-tetraen-3beta-ol + NADPH + H+ (R05641, EC 1.3.1.71). Catalysed by Delta24(24(1))-sterol reductase: MICPUN_75586.
Step 18: Ergosterol <=> Vitamin D2. Ergosterol + hn <=> Vitamin D2 (R03677). Non-enzymatic.

Reaction sequence 50 (genes listed for only part of it):
Step 1: trans,trans-Farnesyl diphosphate <=> Presqualene diphosphate. Reaction R00702 (MICPUN_108133), as in step 1 of reaction sequence 49.
Step 2: Presqualene diphosphate <=> Squalene. Reaction R02872 (MICPUN_108133), as in step 2 of reaction sequence 49.
Step 3: Squalene <=> (S)-2,3-Epoxysqualene. Reaction R02874 (MICPUN_60873), as in step 3 of reaction sequence 49.
Step 4: (S)-2,3-Epoxysqualene <=> Lanosterol. Reaction R03199. No gene is listed for this step.
Step 5: Lanosterol <=> 4,4-Dimethyl-5alpha-cholesta-8,14,24-trien-3beta-ol. Reaction R05640 (MICPUN_63226), as in step 5 of reaction sequence 49.
Step 6: 4,4-Dimethyl-5alpha-cholesta-8,14,24-trien-3beta-ol <=> 14-Demethyllanosterol. Reaction R05639 (MICPUN_107831), as in step 6 of reaction sequence 49.
Step 7: 14-Demethyllanosterol <=> 4alpha-Methylzymosterol-4-carboxylate. Reaction R07509 (MICPUN_97969), as in step 7 of reaction sequence 49.
Step 8: 4alpha-Methylzymosterol-4-carboxylate <=> 3-Keto-4-methylzymosterol. Reaction R07494. No gene is listed for this step.
Step 9: 3-Keto-4-methylzymosterol <=> 4alpha-Methylzymosterol. Reaction R07495. No gene is listed for this step.
Step 10: 4alpha-Methylzymosterol <=> 4alpha-Carboxy-5alpha-cholesta-8,24-dien-3beta-ol. Reaction R12403 (MICPUN_97969), as in step 10 of reaction sequence 49.
Step 11: 4alpha-Carboxy-5alpha-cholesta-8,24-dien-3beta-ol <=> Zymosterone. Reaction R12404. No gene is listed for this step.
Step 12: Zymosterone <=> Zymosterol. Reaction R12405. No gene is listed for this step.
Step 13: Zymosterol <=> 5alpha-Cholest-8-en-3beta-ol. Reaction R07498. No gene is listed for this step.
Step 14: 5alpha-Cholest-8-en-3beta-ol <=> Lathosterol. Reaction R03353. No gene is listed for this step.
Step 15: Lathosterol <=> 7-Dehydrocholesterol. Lathosterol + 2 Ferrocytochrome b5 + Oxygen + 2 H+ <=> 7-Dehydrocholesterol + 2 Ferricytochrome b5 + 2 H2O (R07215, EC 1.14.19.20). Catalysed by Delta7-sterol 5-desaturase: MICPUN_112695.
Step 16: 7-Dehydrocholesterol <=> Cholesterol. Cholesterol + NAD+ <=> 7-Dehydrocholesterol + NADH + H+ (R01451, EC 1.3.1.21). Catalysed by 7-dehydrocholesterol reductase: MICPUN_108998. Alternatively: Cholesterol + NADP+ <=> 7-Dehydrocholesterol + NADPH + H+ (R01456, EC 1.3.1.21). Catalysed by 7-dehydrocholesterol reductase: MICPUN_108998.

Reaction sequence 51 (genes listed for only part of it):
Step 1: D-Ribulose 1,5-bisphosphate <=> 2-Phosphoglycolate + 3-Phospho-D-glycerate. D-Ribulose 1,5-bisphosphate + Oxygen <=> 3-Phospho-D-glycerate + 2-Phosphoglycolate (R03140, EC 4.1.1.39). Catalysed by ribulose-bisphosphate carboxylase small chain: RBCS, RBCS.1.
Step 2: 2-Phosphoglycolate <=> Glycolate. 2-Phosphoglycolate + H2O <=> Glycolate + Orthophosphate (R01334, EC 3.1.3.18). Catalysed by phosphoglycolate phosphatase: PGP (MICPUN_96626).
Step 3: Glycolate + Oxygen <=> Glyoxylate + Hydrogen peroxide (R00475, EC 1.1.3.15). Catalysed by (S)-2-hydroxy-acid oxidase: GOX1 (MICPUN_57273).
Step 4: Hydrogen peroxide => Oxygen. Reaction R00009. No gene is listed for this step.
Step 5: From the product of step 3: Glyoxylate + L-Glutamate <=> 2-Oxoglutarate + Glycine. Glycine + 2-Oxoglutarate <=> Glyoxylate + L-Glutamate (R00372, EC 2.6.1.44). Catalysed by alanine-glyoxylate transaminase / serine-glyoxylate transaminase / serine-pyruvate transaminase: AGT1 (MICPUN_104778), MICPUN_59863.
Alternative to step 5: Glyoxylate <=> Glycine. L-Alanine + Glyoxylate <=> Pyruvate + Glycine (R00369, EC 2.6.1.44). Catalysed by alanine-glyoxylate transaminase / serine-glyoxylate transaminase / serine-pyruvate transaminase: AGT1, MICPUN_59863.
Step 6: Glycine <=> L-Serine. Reaction R00945 (SHMT, MICPUN_63428, MICPUN_96092), as in step 1 of reaction sequence 19.
Step 7: L-Serine + Glyoxylate <=> Hydroxypyruvate + Glycine (R00588, EC 2.6.1.45). Catalysed by alanine-glyoxylate transaminase / serine-glyoxylate transaminase / serine-pyruvate transaminase: AGT1, MICPUN_59863.
Step 8: Hydroxypyruvate <=> D-Glycerate. D-Glycerate + NADP+ <=> Hydroxypyruvate + NADPH + H+ (R01392, EC 1.1.1.79). Catalysed by glyoxylate/succinic semialdehyde reductase: 6PGDH (MICPUN_87578), MICPUN_98952.
Step 9: D-Glycerate <=> 3-Phospho-D-glycerate. ATP + D-Glycerate <=> ADP + 3-Phospho-D-glycerate (R01514, EC 2.7.1.31). Catalysed by D-glycerate 3-kinase: GLYK (MICPUN_96229).
Step 10: From the product of step 7: Glycine <=> Ammonia. Reaction R01221 (GCSP, MICPUN_104967, LPD_B273, GCST, GCSH), as in step 4 of reaction sequence 21.

Reaction sequence 52 (genes listed for only part of it):
Step 1: 5-Phospho-alpha-D-ribose 1-diphosphate <=> 1-(5-Phospho-D-ribosyl)-ATP. 1-(5-Phospho-D-ribosyl)-ATP + Diphosphate <=> ATP + 5-Phospho-alpha-D-ribose 1-diphosphate (R01071, EC 2.4.2.17). Catalysed by ATP phosphoribosyltransferase: HISG (MICPUN_54948).
Step 2: 1-(5-Phospho-D-ribosyl)-ATP <=> Phosphoribosyl-AMP. 1-(5-Phospho-D-ribosyl)-ATP + H2O <=> Phosphoribosyl-AMP + Diphosphate (R04035, EC 3.6.1.31). Catalysed by phosphoribosyl-AMP cyclohydrolase / phosphoribosyl-ATP pyrophosphohydrolase: MICPUN_84451.
Step 3: Phosphoribosyl-AMP <=> 5-(5-Phospho-D-ribosylaminoformimino)-1-(5-phosphoribosyl)-imidazole-4-carboxamide. Phosphoribosyl-AMP + H2O <=> 5-(5-Phospho-D-ribosylaminoformimino)-1-(5-phosphoribosyl)-imidazole-4-carboxamide (R04037, EC 3.5.4.19). Catalysed by phosphoribosyl-AMP cyclohydrolase / phosphoribosyl-ATP pyrophosphohydrolase: MICPUN_84451.
Step 4: 5-(5-Phospho-D-ribosylaminoformimino)-1-(5-phosphoribosyl)-imidazole-4-carboxamide <=> N-(5'-Phospho-D-1'-ribulosylformimino)-5-amino-1-(5''-phospho-D-ribosyl)-4-imidazolecarboxamide (R04640, EC 5.3.1.16). Catalysed by phosphoribosylformimino-5-aminoimidazole carboxamide ribotide isomerase: MICPUN_56350.
Step 5: N-(5'-Phospho-D-1'-ribulosylformimino)-5-amino-1-(5''-phospho-D-ribosyl)-4-imidazolecarboxamide <=> D-erythro-1-(Imidazol-4-yl)glycerol 3-phosphate. N-(5'-Phospho-D-1'-ribulosylformimino)-5-amino-1-(5''-phospho-D-ribosyl)-4-imidazolecarboxamide + L-Glutamine <=> D-erythro-1-(Imidazol-4-yl)glycerol 3-phosphate + 1-(5'-Phosphoribosyl)-5-amino-4-imidazolecarboxamide + L-Glutamate (R04558, EC 4.3.2.10). Catalysed by imidazole glycerol-phosphate synthase: MICPUN_87151.
Step 6: D-erythro-1-(Imidazol-4-yl)glycerol 3-phosphate <=> 3-(Imidazol-4-yl)-2-oxopropyl phosphate. Reaction R03457. No gene is listed for this step.
Step 7: 3-(Imidazol-4-yl)-2-oxopropyl phosphate <=> L-Histidinol phosphate. L-Histidinol phosphate + 2-Oxoglutarate <=> 3-(Imidazol-4-yl)-2-oxopropyl phosphate + L-Glutamate (R03243, EC 2.6.1.9). Catalysed by histidinol-phosphate aminotransferase: HIS8 (MICPUN_107360).
Step 8: L-Histidinol phosphate <=> L-Histidinol. L-Histidinol phosphate + H2O <=> L-Histidinol + Orthophosphate (R03013, EC 3.1.3.15). Catalysed by inositol-phosphate phosphatase / L-galactose 1-phosphate phosphatase / histidinol-phosphatase: MICPUN_108257.
Step 9: L-Histidinol <=> L-Histidinal. L-Histidinol + NAD+ <=> L-Histidinal + NADH + H+ (R03012, EC 1.1.1.23). Catalysed by histidinol dehydrogenase: MICPUN_89073.
Step 10: L-Histidinal <=> L-Histidine. L-Histidinal + H2O + NAD+ <=> L-Histidine + NADH + H+ (R01163, EC 1.1.1.23). Catalysed by histidinol dehydrogenase: MICPUN_89073.

Reaction sequence 53:
Step 1: 1-Phosphatidyl-D-myo-inositol <=> (GlcNAc)1 (Ino-P)1. UDP-N-acetyl-D-glucosamine + 1-Phosphatidyl-D-myo-inositol <=> UDP + G00143 (R05916, EC 2.4.1.198). Catalysed by phosphatidylinositol N-acetylglucosaminyltransferase subunit A: MICPUN_97051; phosphatidylinositol N-acetylglucosaminyltransferase subunit C: MICPUN_75949; phosphatidylinositol N-acetylglucosaminyltransferase subunit P: MICPUN_100603; dolichol phosphate-mannose biosynthesis regulatory protein: MICPUN_55747.
Step 2: (GlcNAc)1 (Ino-P)1 <=> (GlcN)1 (Ino-P)1. G00143 + H2O <=> G00144 + Acetate (R05917, EC 3.5.1.89). Catalysed by N-acetylglucosaminylphosphatidylinositol deacetylase: MICPUN_76326.
Step 3: (GlcN)1 (Ino-P)1 <=> (GlcN)1 (Ino(acyl)-P)1. G00144 + Palmitoyl-CoA <=> G00145 + CoA (R05918, EC 2.3.-.-). Catalysed by glucosaminylphosphatidylinositol acyltransferase: MICPUN_56354.
Step 4: (GlcN)1 (Ino(acyl)-P)1 <=> (GlcN)1 (Ino(acyl)-P)1 (Man)1. Dolichyl phosphate D-mannose + G00145 <=> Dolichyl phosphate + G00146 (R05919, EC 2.4.1.-). Catalysed by GPI mannosyltransferase 1 subunit M: MICPUN_113420.
Step 5: (GlcN)1 (Ino(acyl)-P)1 (Man)1 <=> (GlcN)1 (Ino(acyl)-P)1 (Man)2. G00146 + Dolichyl phosphate D-mannose <=> G13128 + Dolichyl phosphate (R12350, EC 2.4.1.-). Catalysed by GPI mannosyltransferase 2: MICPUN_98290.
Step 6: (GlcN)1 (Ino(acyl)-P)1 (Man)2 <=> (GlcN)1 (Ino(acyl)-P)1 (Man)2 (EtN)1 (P)1. G13128 + Phosphatidylethanolamine <=> G00148 + 1,2-Diacyl-sn-glycerol (R12351, EC 2.7.-.-). Catalysed by GPI ethanolamine phosphate transferase 1: MICPUN_84585.
Step 7: (GlcN)1 (Ino(acyl)-P)1 (Man)2 (EtN)1 (P)1 <=> (GlcN)1 (Ino(acyl)-P)1 (Man)3 (EtN)1 (P)1. Dolichyl phosphate D-mannose + G00148 <=> Dolichyl phosphate + G00149 (R05922, EC 2.4.1.-). Catalysed by GPI mannosyltransferase 3: MICPUN_79984.
Step 8: (GlcN)1 (Ino(acyl)-P)1 (Man)3 (EtN)1 (P)1 <=> (GlcN)1 (Ino(acyl)-P)1 (Man)3 (EtN)2 (P)2. Phosphatidylethanolamine + G00149 <=> 1,2-Diacyl-sn-glycerol + G13044 (R08107, EC 2.7.-.-). Catalysed by GPI ethanolamine phosphate transferase 2/3 subunit F: MICPUN_101594; GPI ethanolamine phosphate transferase 3 subunit O: PIGO (MICPUN_113927).
Step 9: (GlcN)1 (Ino(acyl)-P)1 (Man)3 (EtN)2 (P)2 <=> (GlcN)1 (Ino(acyl)-P)1 (Man)3 (EtN)3 (P)3. Phosphatidylethanolamine + G13044 <=> 1,2-Diacyl-sn-glycerol + G13152 (R12702, EC 2.7.-.-). Catalysed by GPI ethanolamine phosphate transferase 2/3 subunit F: MICPUN_101594.

Reaction sequence 54:
Step 1: GTP <=> 2,5-Diamino-6-(5-phospho-D-ribosylamino)pyrimidin-4(3H)-one. GTP + 4 H2O <=> Formate + 2,5-Diamino-6-(5-phospho-D-ribosylamino)pyrimidin-4(3H)-one + 2 Orthophosphate (R00425, EC 3.5.4.25). Catalysed by 3,4-dihydroxy 2-butanone 4-phosphate synthase / GTP cyclohydrolase II: RIBAB (MICPUN_59692).
Step 2: 2,5-Diamino-6-(5-phospho-D-ribosylamino)pyrimidin-4(3H)-one <=> 5-Amino-6-(5'-phosphoribosylamino)uracil. 2,5-Diamino-6-(5-phospho-D-ribosylamino)pyrimidin-4(3H)-one + H2O <=> 5-Amino-6-(5'-phosphoribosylamino)uracil + Ammonia (R03459, EC 3.5.4.26). Catalysed by diaminohydroxyphosphoribosylaminopyrimidine deaminase / 5-amino-6-(5-phosphoribosylamino)uracil reductase: MICPUN_60341, MICPUN_78573.

Name of this pathway: Metabolic pathways - Micromonas commoda
KEGG pathway mis01100
